One subsystem of AGORA2 Acinetobacter baumannii NIPH 1362, a genome-scale metabolic model of Acinetobacter baumannii NIPH 1362, version 2.01: 18 reactions and 6 genes.

reaction | equation | compartment | EC | gene rule | PMID
Hydrolysis of L-alanyl-L-aspartate | L-alanyl-L-aspartate + H2O ⇌ L-alanine + L-aspartate | cytosol | 3.4.11.23 | (F982_RS06640 or F982_RS08950) or F982_RS17805 or (F982_RS06175 or F982_RS07820) or F982_RS06910 | -
Hydrolysis of L-alanyl-L-glutamine | L-alanyl-L-glutamine + H2O ⇌ L-alanine + L-glutamine | cytosol | 3.4.11.23 | (F982_RS08950 or F982_RS06640) or F982_RS17805 or (F982_RS06175 or F982_RS07820) or F982_RS06910 | -
Hydrolysis of L-alanyl-L-glutamate | L-alanyl-L-glutamate + H2O ⇌ L-alanine + L-glutamate | cytosol | 3.4.11.23 | (F982_RS08950 or F982_RS06640) or F982_RS17805 or (F982_RS07820 or F982_RS06175) or F982_RS06910 | -
Hydrolysis of L-alanylglycine | L-alanylglycine + H2O ⇌ L-alanine + Glycine | cytosol | 3.4.11.23 | (F982_RS08950 or F982_RS06640) or F982_RS17805 or (F982_RS06175 or F982_RS07820) or F982_RS06910 | -
Hydrolysis of L-alanyl-L-histidine | L-alanyl-L-histidine + H2O ⇌ L-alanine + L-histidine | cytosol | 3.4.11.23 | (F982_RS06640 or F982_RS08950) or F982_RS17805 or (F982_RS06175 or F982_RS07820) or F982_RS06910 | -
Hydrolysis of L-alanyl-L-leucine | L-alanyl-L-leucine + H2O ⇌ L-alanine + L-leucine | cytosol | 3.4.11.23 | (F982_RS06640 or F982_RS08950) or F982_RS17805 or (F982_RS07820 or F982_RS06175) or F982_RS06910 | -
Hydrolysis of L-alanyl-L-threonine | L-alanyl-L-threonine + H2O ⇌ L-alanine + L-threonine | cytosol | 3.4.11.23 | (F982_RS06640 or F982_RS08950) or F982_RS17805 or (F982_RS07820 or F982_RS06175) or F982_RS06910 | -
Hydrolysis of L-methionyl-L-alanine | H2O + L-methionyl-L-alanine ⇌ L-alanine + L-methionine | cytosol | 3.4.11.23 | (F982_RS06640 or F982_RS08950) or F982_RS17805 or (F982_RS07820 or F982_RS06175) or F982_RS06910 | -
Hydrolysis of Glycyl-L-methionine | Glycyl-L-methionine + H2O ⇌ Glycine + L-methionine | cytosol | 3.4.11.23 | (F982_RS08950 or F982_RS06640) or F982_RS17805 or (F982_RS07820 or F982_RS06175) or F982_RS06910 | -
Hydrolysis of Glycyl-L-asparagine | Glycyl-L-asparagine + H2O ⇌ L-asparagine + Glycine | cytosol | 3.4.11.23 | (F982_RS06640 or F982_RS08950) or F982_RS17805 or (F982_RS06175 or F982_RS07820) or F982_RS06910 | -
Hydrolysis of Glycyl-L-aspartate | Glycyl-L-aspartate + H2O ⇌ L-aspartate + Glycine | cytosol | 3.4.11.23 | (F982_RS06640 or F982_RS08950) or F982_RS17805 or (F982_RS06175 or F982_RS07820) or F982_RS06910 | -
Hydrolysis of Glycyl-L-glutamine | Glycyl-L-glutamine + H2O ⇌ L-glutamine + Glycine | cytosol | 3.4.11.23 | (F982_RS08950 or F982_RS06640) or F982_RS17805 or (F982_RS07820 or F982_RS06175) or F982_RS06910 | -
Hydrolysis of Glycyl-L-glutamate | Glycyl-L-glutamate + H2O ⇌ L-glutamate + Glycine | cytosol | 3.4.11.23 | (F982_RS06640 or F982_RS08950) or F982_RS17805 or (F982_RS06175 or F982_RS07820) or F982_RS06910 | -
Hydrolysis of Glycylleucine | Glycylleucine + H2O ⇌ Glycine + L-leucine | cytosol | 3.4.11.2 | (F982_RS08950 or F982_RS06640) or F982_RS17805 or (F982_RS07820 or F982_RS06175) or F982_RS06910 | -
Hydrolysis of Glycylphenylalanine | Glycylphenylalanine + H2O ⇌ Glycine + L-phenylalanine | cytosol | 3.4.11.2 | (F982_RS06640 or F982_RS08950) or F982_RS17805 or (F982_RS07820 or F982_RS06175) or F982_RS06910 | -
Hydrolysis of Prolylglycine | Glycylproline + H2O ⇌ Glycine + L-proline | cytosol | 3.4.13.18 | (F982_RS08950 or F982_RS06640) or F982_RS17805 or (F982_RS07820 or F982_RS06175) or F982_RS06910 | -
Hydrolysis of Glycyl-L-tyrosine | Glycyl-L-tyrosine + H2O ⇌ Glycine + L-tyrosine | cytosol | 3.4.11.23 | (F982_RS06640 or F982_RS08950) or F982_RS17805 or (F982_RS07820 or F982_RS06175) or F982_RS06910 | -
Gly-Cys aminopeptidase | Gly-Cys + H2O → L-cysteine + Glycine | cytosol | - | (F982_RS06640 or F982_RS08950) or F982_RS17805 or (F982_RS06175 or F982_RS07820) or F982_RS06910 | -

Subsystem: Peptide metabolism